One subsystem of Escherichia coli str. K-12 substr. MG1655 (cgj-tang/MAMBO_MCMC_run), a genome-scale metabolic model of Escherichia coli: 5 reactions and 2 genes.
The model file names no subsystems; reactions are grouped by the subsystem or pathway that their identifiers have in BiGG, VMH, KEGG or MetaCyc, so a group may be only a fragment of its pathway.

reaction | equation | compartment | EC | gene rule | PMID
N-acetylgalactosamine kinase (6-phosphate) | N-acetyl-D-galactosamine + ATP => N-Acetyl-D-galactosamine 6-phosphate + ADP + H+ | cytosol | 2.7.1.157 | - | -
N-acetylgalactosamine-6-phosphate amidohydrolase | N-Acetyl-D-galactosamine 6-phosphate + H2O => acetate + D-galactosamine-6-phosphate | cytosol | 3.5.1.25 | - | -
Galactosamine-6-phosphate deaminase | D-galactosamine-6-phosphate + H2O => Ammonium + D-Tagatose 6-phosphate | cytosol | - | - | -
UDP-N-acetyl-D-glucosamine 2-epimerase (Hydrolysis) | H2O + UDP-N-acetyl-alpha-D-glucosamine(2-) <=> N-acetyl-D-mannosamine + H+ + UDP | cytosol | 5.1.3.14 | 0000000.0.peg.3902 [g1093] | -
UDP-N-acetylglucosamine 1-carboxyvinyltransferase (EC 2.5.1.7) | Phosphoenolpyruvate + UDP-N-acetyl-alpha-D-glucosamine(2-) <=> phosphate + UDP-N-acetyl-3-O-(1-carboxyvinyl)-D-glucosamine | cytosol | 2.5.1.7 | 0000000.0.peg.3283 [g1096] | -

Genes: 0000000.0.peg.3902, 0000000.0.peg.3283

Subsystem: Aminosugar metabolism